Path2Models BMID000000141047: Inositol phosphate metabolism
Organism: Bifidobacterium bifidum (strain PRL2010)
7 reactions and 5 genes.
The model assigns no subsystems; reactions are grouped by the KEGG pathway of their KEGG reaction, so a group may be only a fragment of its pathway. Arrows are two-way because the pipeline did not curate directions.

1. D-glyceraldehyde-3-phosphate aldose-ketose-isomerase, EC 5.3.1.1
   glycerone phosphate ⇌ D-glyceraldehyde 3-phosphate  (intracellular)
   Genes: BBPR_1037 or MetaCyc_GHBC_999_MONOMER

2. myo-Inositol:NAD+ 2-oxidoreductase, EC 1.1.1.18
   H(+) + NADH(2-) + 2,4,6/3,5-pentahydroxycyclohexanone ⇌ myo-inositol + NAD(+)  (intracellular)
   Genes: BBPR_1400

3. 1D-myo-Inositol 3-phosphate phosphohydrolase, EC 3.1.3.25
   H2O + 1D-myo-inositol 3-phosphate(2-) ⇌ myo-inositol + phosphate  (intracellular)
   Genes: BBPR_0632 or MetaCyc_GHBC_608_MONOMER

4. 1D-myo-Inositol 4-phosphate phosphohydrolase, EC 3.1.3.25
   H2O + 1D-myo-inositol 4-phosphate(2-) ⇌ myo-inositol + phosphate  (intracellular)
   Genes: BBPR_0632 or MetaCyc_GHBC_608_MONOMER

5. 1D-myo-Inositol 1-phosphate phosphohydrolase, EC 3.1.3.25
   H2O + 1D-myo-inositol 1-phosphate(2-) ⇌ myo-inositol + phosphate  (intracellular)
   Genes: BBPR_0632

6. D-chiro-inositol:NAD+ oxidoreductase, EC 1.1.1.18, 1.1.1.n6
   H(+) + NADH(2-) + 2D-2,3,5/4,6-pentahydroxycyclohexanone ⇌ 1D-chiro-inositol + NAD(+)  (intracellular)
   Genes: BBPR_1400

7. 1D-myo-inositol-3-phosphate lyase (isomerizing), EC 5.5.1.4
   beta-D-glucose 6-phosphate(2-) ⇌ 1D-myo-inositol 3-phosphate(2-)  (intracellular)

Genes: BBPR_1037, MetaCyc_GHBC_999_MONOMER, BBPR_0632, MetaCyc_GHBC_608_MONOMER, BBPR_1400